Murein Recycling in an organism or community that the file does not name
Subsystem of bin_41 (msysbio/microbetag), a genome-scale metabolic model of an organism or community that the file does not name. It holds 25 reactions and 15 genes.
The model file names no subsystems; reactions are grouped by the subsystem or pathway that their identifiers have in BiGG, VMH, KEGG or MetaCyc, so a group may be only a fragment of its pathway.

1. Tripeptide (LalaDgluMdap) transport via ABC system (periplasm) (3PEPTabcpp)
   L-alanine-D-glutamate-meso-2,6-diaminoheptanedioate [periplasm] + ATP [cytosol] + H2O [cytosol] -> L-alanine-D-glutamate-meso-2,6-diaminoheptanedioate [cytosol] + ADP [cytosol] + H+ [cytosol] + Phosphate [cytosol]
   Genes: SCN18_26_2_15_R1_F_scaffold_10_494746_496653__ and SCN18_26_2_15_R1_F_scaffold_10_722256_723206__ and SCN18_26_2_15_R1_F_scaffold_115_1512_2444__ and SCN18_26_2_15_R1_F_scaffold_79_45634_46689__ and SCN18_26_2_15_R1_F_scaffold_79_46772_47821__

2. L-alanyl-gamma-D-glutamyl-meso-diaminopimelate hydrolase (LADGMDH)
   L-alanine-D-glutamate-meso-2,6-diaminoheptanedioate + H2O -> Meso-2,6-Diaminoheptanedioate + L-alanine-D-glutamate  (cytosol)

3. L-alanyl-gamma-glutamate epimerase (ALAGLUE), EC 5.1.1.20
   L-alanine-D-glutamate <-> L-alanine-L-glutamate  (cytosol)
   Genes: SCN18_26_2_15_R1_F_scaffold_65_393766_394875__

4. L-alanyl-gamma-L-glutamate peptidase (LALGP), EC 3.4.13.18
   L-alanine-L-glutamate + H2O -> L-Alanine + L-Glutamate  (cytosol)
   Genes: SCN18_26_2_15_R1_F_scaffold_255_30024_31493__

5. D-alanine-D-alanine dipeptidase (ALAALAD), EC 3.4.13.22
   D-Alanyl-D-alanine + H2O -> 2 D-Alanine  (cytosol)
   Genes: SCN18_26_2_15_R1_F_scaffold_105_102691_104166__ or SCN18_26_2_15_R1_F_scaffold_48_163963_165009__

6. Murein D,D-endopeptidase (murein4px4p) (periplasm) (MDDEP1pp)
   H2O + Two disacharide linked murein units, tetrapeptide corsslinked tetrapeptide (A2pm->D-ala) (middle of chain) -> Two linked disacharide tetrapeptide murein units (uncrosslinked, middle of chain)  (periplasm)

7. Murein lytic transglycosylase (murein4p4p) (periplasm) (MLTGY1pp)
   Two linked disacharide tetrapeptide murein units (uncrosslinked, middle of chain) -> 2 N-Acetyl-D-glucosamine(anhydrous)N-Acetylmuramyl-tetrapeptide  (periplasm)

8. N-Acetyl-D-glucosamine(anhydrous)N-Acetylmuramyl-tetrapeptide amidase (periplasm) (AGM4PApp)
   N-Acetyl-D-glucosamine(anhydrous)N-Acetylmuramyl-tetrapeptide + H2O -> L-alanine-D-glutamate-meso-2,6-diaminoheptanedioate-D-alanine + N-Acetyl-D-glucosamine(anhydrous)N-Acetylmuramic acid  (periplasm)

9. Tetrapeptide (LalaDgluMdapDala) transport via ABC system (periplasm) (4PEPTabcpp)
   L-alanine-D-glutamate-meso-2,6-diaminoheptanedioate-D-alanine [periplasm] + ATP [cytosol] + H2O [cytosol] -> L-alanine-D-glutamate-meso-2,6-diaminoheptanedioate-D-alanine [cytosol] + ADP [cytosol] + H+ [cytosol] + Phosphate [cytosol]
   Genes: (SCN18_26_2_15_R1_F_scaffold_10_722256_723206__ and SCN18_26_2_15_R1_F_scaffold_115_1512_2444__ and SCN18_26_2_15_R1_F_scaffold_79_45634_46689__ and SCN18_26_2_15_R1_F_scaffold_79_46772_47821__) or (SCN18_26_2_15_R1_F_scaffold_10_494746_496653__ and SCN18_26_2_15_R1_F_scaffold_10_722256_723206__ and SCN18_26_2_15_R1_F_scaffold_115_1512_2444__ and SCN18_26_2_15_R1_F_scaffold_79_45634_46689__ and SCN18_26_2_15_R1_F_scaffold_79_46772_47821__)

10. Tetrapeptide L,D-carboxypeptidase (4PCP)
   L-alanine-D-glutamate-meso-2,6-diaminoheptanedioate-D-alanine + H2O -> L-alanine-D-glutamate-meso-2,6-diaminoheptanedioate + D-Alanine  (cytosol)

11. GlcNAc-anhMurNAc transport in via proton symport (periplasm) (AGMt2pp)
   N-Acetyl-D-glucosamine(anhydrous)N-Acetylmuramic acid [periplasm] + H+ [periplasm] -> N-Acetyl-D-glucosamine(anhydrous)N-Acetylmuramic acid [cytosol] + H+ [cytosol]

12. N-Acetyl-D-glucosamine(anhydrous)N-Acetylmuramyl beta -1,4-N-acetylglucosaminidase (AGMH)
   N-Acetyl-D-glucosamine(anhydrous)N-Acetylmuramic acid + H2O -> N-Acetyl-D-glucosamine + 1,6-anhydrous-N-Acetylmuramate  (cytosol)
   Genes: SCN18_26_2_15_R1_F_scaffold_156_129327_131708__ or SCN18_26_2_15_R1_F_scaffold_49_183849_187820__ or SCN18_26_2_15_R1_F_scaffold_49_21489_23024__

13. N-acetylglucosamine kinase (ACGAMK), EC 2.7.1.59
   N-Acetyl-D-glucosamine + ATP -> N-Acetyl-D-glucosamine 6-phosphate + ADP + H+  (cytosol)
   Genes: SCN18_26_2_15_R1_F_scaffold_560_18583_19572__

14. 1,6-anhydrous-N-Acetylmuramate kinase (ANHMK)
   1,6-anhydrous-N-Acetylmuramate + ATP + H2O -> N-acetylmuramate 6-phosphate + ADP + H+  (cytosol)
   Genes: SCN18_26_2_15_R1_F_scaffold_49_12857_14194__

15. GlcNAc-anhMurNAc tetrapeptide transport in via proton symport (periplasm) (AGM4Pt2pp)
   N-Acetyl-D-glucosamine(anhydrous)N-Acetylmuramyl-tetrapeptide [periplasm] + H+ [periplasm] -> N-Acetyl-D-glucosamine(anhydrous)N-Acetylmuramyl-tetrapeptide [cytosol] + H+ [cytosol]

16. N-Acetyl-D-glucosamine(anhydrous)N-Acetylmuramyl-tetrapeptide beta -1,4-N-acetylglucosaminidase (AGM4PH)
   N-Acetyl-D-glucosamine(anhydrous)N-Acetylmuramyl-tetrapeptide + H2O -> N-Acetyl-D-glucosamine + 1,6-anhydrous-N-Acetylmuramyl-tetrapeptide  (cytosol)
   Genes: SCN18_26_2_15_R1_F_scaffold_156_129327_131708__ or SCN18_26_2_15_R1_F_scaffold_49_183849_187820__ or SCN18_26_2_15_R1_F_scaffold_49_21489_23024__

17. Anhydrous-N-Acetylmuramyl-tetrapeptide amidase (AM4PA)
   1,6-anhydrous-N-Acetylmuramyl-tetrapeptide + H2O -> L-alanine-D-glutamate-meso-2,6-diaminoheptanedioate-D-alanine + 1,6-anhydrous-N-Acetylmuramate  (cytosol)

18. Murein L,D-endopeptidase (murein3px3p) (periplasm) (MLDEP1pp)
   H2O + Two disacharide linked murein units, tripeptide crosslinked tripeptide (A2pm->A2pm) (middle of chain) -> Two linked disacharide tripeptide murein units (uncrosslinked, middle of chain)  (periplasm)
   Genes: SCN18_26_2_15_R1_F_scaffold_263_50830_52101__

19. Murein lytic transglycosylase (murein3p3p) (periplasm) (MLTGY3pp)
   Two linked disacharide tripeptide murein units (uncrosslinked, middle of chain) -> 2 N-Acetyl-D-glucosamine(anhydrous)N-Acetylmuramyl-tripeptide  (periplasm)

20. GlcNAc-anhMurNAc tripeptide transport in via proton symport (periplasm) (AGM3Pt2pp)
   N-Acetyl-D-glucosamine(anhydrous)N-Acetylmuramyl-tripeptide [periplasm] + H+ [periplasm] -> N-Acetyl-D-glucosamine(anhydrous)N-Acetylmuramyl-tripeptide [cytosol] + H+ [cytosol]

21. N-Acetyl-D-glucosamine(anhydrous)N-Acetylmuramyl-tripeptide amidase (AGM3PA)
   N-Acetyl-D-glucosamine(anhydrous)N-Acetylmuramyl-tripeptide + H2O -> L-alanine-D-glutamate-meso-2,6-diaminoheptanedioate + N-Acetyl-D-glucosamine(anhydrous)N-Acetylmuramic acid  (cytosol)

22. N-Acetyl-D-glucosamine(anhydrous)N-Acetylmuramyl-tripeptide beta -1,4-N-acetylglucosaminidase (AGM3PH)
   N-Acetyl-D-glucosamine(anhydrous)N-Acetylmuramyl-tripeptide + H2O -> N-Acetyl-D-glucosamine + 1,6-anhydrous-N-Acetylmuramyl-tripeptide  (cytosol)
   Genes: SCN18_26_2_15_R1_F_scaffold_156_129327_131708__ or SCN18_26_2_15_R1_F_scaffold_49_183849_187820__ or SCN18_26_2_15_R1_F_scaffold_49_21489_23024__

23. Anhydrous-N-Acetylmuramyl-tripeptide amidase (AM3PA)
   1,6-anhydrous-N-Acetylmuramyl-tripeptide + H2O -> L-alanine-D-glutamate-meso-2,6-diaminoheptanedioate + 1,6-anhydrous-N-Acetylmuramate  (cytosol)

24. Murein L,D-endopeptidase (murein5px3p) (periplasm) (MLDEP2pp)
   H2O + Two disacharide linked murein units, pentapeptide corsslinked tripeptide (A2pm->A2pm) (middle of chain) -> Two linked disacharide pentapeptide and tripeptide murein units (uncrosslinked, middle of chain)  (periplasm)
   Genes: SCN18_26_2_15_R1_F_scaffold_263_50830_52101__

25. Murein lytic transglycosylase (murein4p3p) (periplasm) (MLTGY2pp)
   Two linked disacharide tetrapeptide and tripeptide murein units (uncrosslinked, middle of chain) -> N-Acetyl-D-glucosamine(anhydrous)N-Acetylmuramyl-tripeptide + N-Acetyl-D-glucosamine(anhydrous)N-Acetylmuramyl-tetrapeptide  (periplasm)